Phenylpropanoid biosynthesis in Novosphingobium aromaticivorans (strain DSM 12444)
Subsystem of Path2Models BMID000000140503, a genome-scale metabolic model of Novosphingobium aromaticivorans (strain DSM 12444). It holds 5 reactions and 4 genes.
The model assigns no subsystems; reactions are grouped by the KEGG pathway of their KEGG reaction, so a group may be only a fragment of its pathway. Arrows are two-way because the pipeline did not curate directions.

reaction | equation | compartment | EC | gene rule | PMID
MNXR15520_i: Donor:hydrogen-peroxide oxidoreductase | 4-hydroxycinnamyl alcohol <=> p-hydroxyphenyl lignin | intracellular | 1.11.1.21, 1.11.1.7 | Saro_2909 | -
MNXR15083_i: Donor:hydrogen-peroxide oxidoreductase | coniferol <=> guaiacyl lignin | intracellular | 1.11.1.21, 1.11.1.7 | Saro_2909 | -
MNXR35951_i: Donor:hydrogen-peroxide oxidoreductase | sinapyl alcohol <=> syringal lignin | intracellular | 1.11.1.21, 1.11.1.7 | Saro_2909 | -
MNXR942_i: beta-D-Glucosyl-2-coumarinate glucohydrolase | H2O + cis-beta-D-glucosyl-2-hydroxycinnamate <=> cis-2-coumarate + D-glucopyranose | intracellular | 3.2.1.21 | Saro_1611 or Saro_1729 or Saro_2419 | -
MNXR15869_i: R04999 | H2O + coumarin <=> H(+) + cis-2-coumarate | intracellular | - | - | -

Genes: Saro_2909, Saro_1611, Saro_1729, Saro_2419